One subsystem of Core_model_1_0_0_alpha (Subasree514/Flux_Simulations), a genome-scale metabolic model of an organism or community that the file does not name: 4 reactions.

reaction | equation | compartment | EC | gene rule | PMID
FERREDOXIN--NITRITE-REDUCTASE-RXN:Ferredoxin--nitrite reductase | 6 Reduced_ferredoxins + 8 H+ + Nitrite => NH3 + 2 H2O + 6 Oxidized_ferredoxins | plastid | 1.7.7.1 | - | -
GLUTAMINESYN-RXN:Glutamate--ammonia ligase | ATP + NH3 + L-Glutamate => L-Glutamine + H+ + Pi + ADP | cytoplasm | 6.3.1.2 | - | -
GLUTAMINESYN-RXN:Glutamate--ammonia ligase | L-Glutamate + ATP + NH3 => Pi + H+ + L-Glutamine + ADP | mitochondrion | 6.3.1.2 | - | -
GLUTAMINESYN-RXN:Glutamate--ammonia ligase | NH3 + ATP + L-Glutamate => ADP + H+ + Pi + L-Glutamine | plastid | 6.3.1.2 | - | -

Subsystem: nitrate reduction VI (assimilatory)